# Carbon fixation in photosynthetic organisms - Geobacillus sp. LC300
KEGG pathway gel00710
Organism: Geobacillus sp. LC300 (Prokaryotes > Bacteria > Bacilli > Geobacillus)
The steps and any description are KEGG's general ones. This genome's genes are matched to them by orthology.
Only part of this genome's gene assignments is listed here.
Class: Metabolism > Energy metabolism

[Reductive pentose phosphate cycle (Calvin cycle) (module M00165, partly present)]
Step 1: CO2 + D-Ribulose 1,5-bisphosphate => 3-Phospho-D-glycerate. Reaction R00024.
Step 2: 3-Phospho-D-glycerate => 3-Phospho-D-glyceroyl phosphate. ATP + 3-Phospho-D-glycerate <=> ADP + 3-Phospho-D-glyceroyl phosphate (R01512, EC 2.7.2.3). Catalysed by phosphoglycerate kinase: pgk (IB49_07365).
Step 3: 3-Phospho-D-glyceroyl phosphate => D-Glyceraldehyde 3-phosphate. D-Glyceraldehyde 3-phosphate + Orthophosphate + NAD+ <=> 3-Phospho-D-glyceroyl phosphate + NADH + H+ (R01061, EC 1.2.1.12, 1.2.1.59). Catalysed by glyceraldehyde 3-phosphate dehydrogenase (phosphorylating): IB49_07370; glyceraldehyde-3-phosphate dehydrogenase (NAD(P)+) (phosphorylating): IB49_05520. Alternatively: D-Glyceraldehyde 3-phosphate + Orthophosphate + NADP+ <=> 3-Phospho-D-glyceroyl phosphate + NADPH + H+ (R01063, EC 1.2.1.59). Catalysed by glyceraldehyde-3-phosphate dehydrogenase (NAD(P)+) (phosphorylating): IB49_05520.
Step 4: D-Glyceraldehyde 3-phosphate <=> Glycerone phosphate (R01015, EC 5.3.1.1). Catalysed by triosephosphate isomerase (TIM): tpiA (IB49_07360).
Step 5: D-Glyceraldehyde 3-phosphate + Glycerone phosphate => D-Fructose 1,6-bisphosphate. D-Fructose 1,6-bisphosphate <=> Glycerone phosphate + D-Glyceraldehyde 3-phosphate (R01068, EC 4.1.2.13). Catalysed by fructose-bisphosphate aldolase, class II: IB49_09485.
Step 6: D-Fructose 1,6-bisphosphate => D-Fructose 6-phosphate. D-Fructose 1,6-bisphosphate + H2O <=> D-Fructose 6-phosphate + Orthophosphate (R00762, EC 3.1.3.11). Catalysed by fructose-1,6-bisphosphatase II: glpX (IB49_09470).
Step 7: D-Fructose 6-phosphate + D-Glyceraldehyde 3-phosphate <=> D-Erythrose 4-phosphate + D-Xylulose 5-phosphate (R01067, EC 2.2.1.1). Catalysed by transketolase: IB49_16905.
Step 8: D-Erythrose 4-phosphate + Glycerone phosphate => Sedoheptulose 1,7-bisphosphate. Sedoheptulose 1,7-bisphosphate <=> Glycerone phosphate + D-Erythrose 4-phosphate (R01829, EC 4.1.2.13). Catalysed by fructose-bisphosphate aldolase, class II: IB49_09485.
Step 9: From the product of step 7: D-Erythrose 4-phosphate + D-Fructose 6-phosphate => Sedoheptulose 7-phosphate + D-Glyceraldehyde 3-phosphate. Sedoheptulose 7-phosphate + D-Glyceraldehyde 3-phosphate <=> D-Erythrose 4-phosphate + D-Fructose 6-phosphate (R08575, EC 2.2.1.2). Catalysed by transaldolase: IB49_09480.
Step 10: From the product of step 8: Sedoheptulose 1,7-bisphosphate => Sedoheptulose 7-phosphate. Reaction R01845.
Step 11: Sedoheptulose 7-phosphate + D-Glyceraldehyde 3-phosphate <=> D-Ribose 5-phosphate + D-Xylulose 5-phosphate (R01641, EC 2.2.1.1). Catalysed by transketolase: IB49_16905.
Step 12: D-Ribose 5-phosphate <=> D-Ribulose 5-phosphate (R01056, EC 5.3.1.6). Catalysed by ribose 5-phosphate isomerase B: IB49_09400.
Step 13: From the product of step 11: D-Xylulose 5-phosphate => D-Ribulose 5-phosphate. D-Ribulose 5-phosphate <=> D-Xylulose 5-phosphate (R01529, EC 5.1.3.1). Catalysed by ribulose-phosphate 3-epimerase: IB49_16120.
Step 14: D-Ribulose 5-phosphate => D-Ribulose 1,5-bisphosphate. Reaction R01523.

[Further reactions]
  Oxaloacetate => (S)-Malate. (S)-Malate + NAD+ <=> Oxaloacetate + NADH + H+ (R00342, EC 1.1.1.37). Catalysed by malate dehydrogenase: IB49_05555.
  Oxaloacetate => Phosphoenolpyruvate. ATP + Oxaloacetate <=> ADP + Phosphoenolpyruvate + CO2 (R00341, EC 4.1.1.49). Catalysed by phosphoenolpyruvate carboxykinase (ATP): IB49_06130.
